One subsystem of 469618.10 (emmamglass/Bacterial_Pathogens_GENRE_Database), a genome-scale metabolic model of Fusobacterium varium ATCC 27725: 21 reactions and 30 genes.
The model file names no subsystems; reactions are grouped by the subsystem or pathway that their identifiers have in BiGG, VMH, KEGG or MetaCyc, so a group may be only a fragment of its pathway.
Gene identifiers with a prefix, such as fnu:FN1746, appear to be sequence matches in KEGG and can belong to other species.

1. L-Cystine L-Cysteine-Lyase (Deaminating), EC 4.4.1.1, 4.4.1.8
   L-Cystine + H2O <=> Thiocysteine + NH3 + Pyruvate  (cytosol)
   Genes: fnu:FN1746 or ful:C4N20_03695 or fva:FV113G1_07020 or fva:FV113G1_33180 or tphg:FUT81_13720 or fva:FV113G1_21140 or fva:FV113G1_15150 or fno:Fnod_0217

2. S-Adenosyl-L-homocysteine homocysteinylribohydrolase, EC 3.2.2.9
   H2O + S-Adenosyl-homocysteine <=> S-Ribosylhomocysteine + Adenine  (cytosol)
   Genes: ful:C4N20_15275 or fva:FV113G1_25110 or chd:Calhy_1552 or fva:FV113G1_15250

3. 5'-methylthioadenosine nucleosidase, EC 3.2.2.16, 3.2.2.9
   5-Methylthioadenosine + H2O <=> 5-Methylthio-D-ribose + Adenine  (cytosol)
   Genes: ful:C4N20_15275 or fva:FV113G1_25110 or chd:Calhy_1552 or fva:FV113G1_15250

4. Serine Acetyltransferase, EC 2.3.1.30
   L-Serine + Acetyl-CoA <=> O-Acetyl-L-serine + CoA  (cytosol)
   Genes: bsym:CIT39_05030

5. D-Cysteine Desulfhydrase, EC 4.4.1.15
   D-Cysteine + H2O => NH3 + Pyruvate + H+ + H2S  (cytosol)
   Genes: fva:FV113G1_15180

6. L-Serine hydro-lyase (deaminating), EC 4.3.1.17
   L-Serine <=> Dehydroalanine + H2O  (cytosol)
   Genes: fva:FV113G1_00120

7. METBALT-RXN, EC 2.5.1.48, 4.3.1.-
   O-Succinyl-L-homoserine + H2O => NH3 + Succinate + H+ + 2-Oxobutyrate  (cytosol)
   Genes: fnu:FN1745

8. 3-Mercaptolactate:NAD+ oxidoreductase, EC 1.1.1.27
   3-Mercaptolactate + NAD <=> NADH + H+ + Mercaptopyruvate  (cytosol)
   Genes: ful:C4N20_05575

9. CGT, EC 2.6.1.1, 2.6.1.3
   Mercaptopyruvate + L-Glutamate <=> 2-Oxoglutarate + L-Cysteine  (cytosol)
   Genes: fva:FV113G1_10970 or eat:EAT1b_3021

10. 2-keto-4-methylthiobutyrate transamination, EC 2.6.1.5, 2.6.1.57
   4-methylthio 2-oxobutyrate + L-Glutamate <=> L-Methionine + 2-Oxoglutarate  (cytosol)
   Genes: mdv:C5Q96_00430 or fva:FV113G1_13880

11. L-Cysteate:2-oxoglutarate aminotransferase, EC 2.6.1.1
   L-Cysteate + 2-Oxoglutarate <=> 3-Sulfopyruvate + L-Glutamate  (cytosol)
   Genes: fva:FV113G1_10970 or eat:EAT1b_3021

12. 3-Sulfino-L-Alanine:2-Oxoglutarate Aminotransferase, EC 2.6.1.1
   3-Sulfinoalanine + 2-Oxoglutarate <=> 3-Sulfinopyruvate + L-Glutamate  (cytosol)
   Genes: fva:FV113G1_10970 or eat:EAT1b_3021

13. L-Methionine methanethiol-lyase (deaminating), EC 4.4.1.11
   H2O + L-Methionine => NH3 + 2-Oxobutyrate + MTTL  (cytosol)
   Genes: fva:FV113G1_33160 or cbi:CLJ_B0032 or fva:FV113G1_04630 or fva:FV113G1_30660

14. 5-Methyltetrahydrofolate:L-homocysteine S-methyltransferase, EC 2.1.1.13
   5-Methyltetrahydrofolate + Homocysteine <=> L-Methionine + Tetrahydrofolate  (cytosol)
   Genes: daa:AKL17_2636 or fva:FV113G1_25040 or dth:DICTH_0565

15. L-methionine:oxidized-thioredoxin S-oxidoreductase, EC 1.8.4.13, 1.8.4.14
   H2O + L-Methionine + trdox <=> L-Methionine S-oxide + trdrd  (cytosol)
   Genes: fva:FV113G1_15990

16. Methionine Adenosyltransferase, EC 2.5.1.6
   H2O + ATP + L-Methionine => Phosphate + PPi + S-Adenosyl-L-methionine + H+  (cytosol)
   Genes: fva:FV113G1_25120

17. L-Cysteine Hydrogen-Sulfide-Lyase (Deaminating; Pyruvate-Forming), EC 4.1.99.1, 4.4.1.1, 4.4.1.28
   H2O + L-Cysteine => NH3 + Pyruvate + H+ + H2S  (cytosol)
   Genes: fnu:FN1746 or ful:C4N20_03695 or fva:FV113G1_07020 or fva:FV113G1_33180 or tphg:FUT81_13720 or fva:FV113G1_21140 or fva:FV113G1_15150 or fno:Fnod_0217

18. O-Acetyl-L-Homoserine Succinate-Lyase (Adding Cysteine), EC 2.5.1.48
   O-Acetyl-L-homoserine + L-Cysteine => Acetate + H+ + Cystathionine  (cytosol)
   Genes: fnu:FN1745

19. O-Succinylhomoserine (Thiol)-Lyase, EC 2.5.1.48, 4.2.99.9
   L-Cysteine + O-Succinyl-L-homoserine => Succinate + H+ + (2R)-2-azaniumyl-4-{[(2R)-2-azaniumyl-2-carboxylatoethyl]sulfanyl}butanoate  (cytosol)
   Genes: fnu:FN1745

20. Beta-cystathionase, EC 4.4.1.8
   (2R)-2-azaniumyl-4-{[(2R)-2-azaniumyl-2-carboxylatoethyl]sulfanyl}butanoate + H2O => Homocysteine + NH3 + Pyruvate  (cytosol)
   Genes: fnu:FN1746 or ful:C4N20_03695 or fva:FV113G1_07020 or fva:FV113G1_33180 or tphg:FUT81_13720 or fva:FV113G1_21140 or fva:FV113G1_15150 or fno:Fnod_0217

21. S-Adenosyl-L-homocysteine hydrolase, EC 3.3.1.1
   S-Adenosyl-homocysteine + H2O <=> Homocysteine + Adenosine  (cytosol)

Genes: mdv:C5Q96_00430, fva:FV113G1_13880, fva:FV113G1_33160, cbi:CLJ_B0032, fva:FV113G1_04630, fva:FV113G1_30660, fnu:FN1746, ful:C4N20_03695, fva:FV113G1_07020, fva:FV113G1_33180, tphg:FUT81_13720, fva:FV113G1_21140, fva:FV113G1_15150, fno:Fnod_0217, ful:C4N20_15275, fva:FV113G1_25110, chd:Calhy_1552, fva:FV113G1_15250, bsym:CIT39_05030, fva:FV113G1_15180, daa:AKL17_2636, fva:FV113G1_25040, dth:DICTH_0565, fva:FV113G1_00120, fnu:FN1745, fva:FV113G1_10970, eat:EAT1b_3021, ful:C4N20_05575, fva:FV113G1_15990, fva:FV113G1_25120

Subsystem: Cysteine and methionine metabolism